AGORA2 Staphylococcus aureus subsp aureus CIG1770: Pyruvate metabolism
Organism: Staphylococcus aureus subsp aureus CIG1770
22 reactions and 26 genes.

reaction | equation | compartment | EC | gene rule | PMID
aldehyde dehydrogenase (aminoacetaldehyde, nad[c]) | Aminoacetaldehyde + H2O + NAD+ ⇌ Glycine + 2 H+ + NADH | cytosol | 1.2.1.3 | DH46_RS17215 or DH46_RS18285 | -
acetoin dehydrogenase | (R)-Acetoin + NAD+ → Diacetyl + H+ + NADH | cytosol | 1.1.1.5 | DH46_RS07005 | -
2-Oxogluterate synthase | CO2 + NADH + Succinyl-CoA → 2-Oxoglutarate + CoA + NAD+ | cytosol | 1.2.4.2, 1.8.1.4, 2.3.1.61 | DH46_RS13870 or DH46_RS13865 | -
alcohol dehydrogenase (glycerol) | D-Glyceraldehyde + H+ + NADH ⇌ Glycerol + NAD+ | cytosol | 1.1.1.1 | DH46_RS09845 or DH46_RS07425 | -
Dihydroxyacetone phosphotransferase | glycerone + Phosphoenolpyruvate → Dihydroxyacetone phosphate + Pyruvate | cytosol | 2.7.1.121 | DH46_RS10075 or DH46_RS10075 or DH46_RS10070 or DH46_RS10065 | -
D-Lactate Dehydrogenase | D-lactate + NAD+ ⇌ H+ + NADH + Pyruvate | cytosol | 1.1.1.28 | DH46_RS05700 or DH46_RS05895 | -
pyruvate formate lyase | CoA + Pyruvate → Acetyl-CoA + Formate | cytosol | 2.3.1.54 | DH46_RS07760 or DH46_RS07765 | -
acetaldehyde dehydrogenase (acetylating) | Acetaldehyde + CoA + NAD+ ⇌ Acetyl-CoA + H+ + NADH | cytosol | 1.2.1.10 | DH46_RS07425 | -
Acetyl-CoA:carbon-dioxide ligase (ADP-forming) | Acetyl-CoA + Carboxybiotin-carboxyl-carrier protein → Holocarboxylase (biotin covalent bound to Lys residue of apoC) + Malonyl-CoA | cytosol | 6.4.1.2 | DH46_RS16130 and DH46_RS16125 | -
phosphotransacetylase | Acetyl-CoA + phosphate ⇌ Acetyl phosphate + CoA | cytosol | 2.3.1.8 | DH46_RS09685 | -
acetate kinase | Acetate + ATP ⇌ Acetyl phosphate + ADP | cytosol | 2.7.2.1 | DH46_RS16070 | -
acylphosphatase (2) | Acetyl phosphate + H2O → Acetate + H+ + phosphate | cytosol | 3.6.1.7 | DH46_RS13815 | -
pyruvate oxidase | H2O + Pyruvate + Ubiquinone-8 → Acetate + CO2 + Ubiquinol-8 | cytosol | 1.2.2.2 | DH46_RS05780 or DH46_RS05780 | -
pyruvate decarboxylase | H+ + Pyruvate → Acetaldehyde + CO2 | cytosol | 4.1.1.1 | DH46_RS07605 | -
Hydroxyacylglutathione Hydrolase | H2O + (R)-S-lactoylglutathionate(1-) → Reduced glutathione + H+ + D-lactate | cytosol | 3.1.2.6 | DH46_RS14905 | -
D-Lactate dehydrogenase irreversible | 2 Ferricytochrome c + D-lactate → 2 Ferrocytochrome C + 2 H+ + Pyruvate | cytosol | 1.1.2.4, 1.1.2.5 | DH46_RS05700 or DH46_RS05895 | -
D-lactate dehydrogenase | D-lactate + Ubiquinone-8 → Pyruvate + Ubiquinol-8 | cytosol | 1.1.2.4 | DH46_RS05895 or DH46_RS05700 | -
Lactaldehyde Dehydrogenase | H2O + (S)-lactaldehyde + NAD+ → 2 H+ + L-lactate + NADH | cytosol | 1.2.1.22 | DH46_RS07515 | -
L-Lactate dehydrogenase, irreversible | 2 Ferricytochrome c + L-lactate → 2 Ferrocytochrome C + 2 H+ + Pyruvate | cytosol | - | DH46_RS07850 or DH46_RS06105 | -
L-Lactate dehydrogenase (ubiquinone) | L-lactate + Ubiquinone-8 → Pyruvate + Ubiquinol-8 | cytosol | 1.1.2.3 | DH46_RS06105 or DH46_RS07850 | -
L-Lactate dehydrogenase (menaquinone) | L-lactate + Menaquinone 8 → Menaquinol 8 + Pyruvate | cytosol | 1.1.2.3 | DH46_RS07850 or DH46_RS06105 | -
Malic Enzyme (NADP) | L-malate + NADP+ → CO2 + NADPH + Pyruvate | cytosol | 1.1.1.40 | DH46_RS16120 | -

Genes: DH46_RS17215, DH46_RS18285, DH46_RS07425, DH46_RS16130, DH46_RS16125, DH46_RS16070, DH46_RS07005, DH46_RS13815, DH46_RS13870, DH46_RS13865, DH46_RS09845, DH46_RS10075, DH46_RS10070, DH46_RS10065, DH46_RS05700, DH46_RS05895, DH46_RS14905, DH46_RS07515, DH46_RS07850, DH46_RS06105, DH46_RS16120, DH46_RS07760, DH46_RS07765, DH46_RS05780, DH46_RS09685, DH46_RS07605